Phenylobacterium-zucineum (paromita98/RECONSTRUCTION-OF-GENOME-SCALE-METABOLIC-MODEL): L-ornithine biosynthesis I
Organism: Phenylobacterium zucineum
6 reactions and 3 genes.

1. N2-Acetyl-L-ornithine amidohydrolase (rxn00469_c0), EC 3.5.1.16
   H2O + N-Acetylornithine <-> Acetate + Ornithine  (cytosol)
   KEGG R00669; MetaNetX MNXR95377

2. N-acetyl-L-citrulline amidohydrolase (rxn15972_c0), EC 3.5.1.16
   H2O + N-Acetyl-L-citrulline <-> Citrulline + Acetate  (cytosol)

3. N2-Acetyl-L-ornithine:2-oxoglutarate aminotransferase (rxn01637_c0), EC 2.6.1.11, 2.6.1.69
   2-Oxoglutarate + N-Acetylornithine <-> L-Glutamate + 2-Acetamido-5-oxopentanoate  (cytosol)
   Genes: NC_011144_1_3362538_3361387
   KEGG R02283; MetaNetX MNXR95388

4. Acetyl-CoA:L-glutamate N-acetyltransferase (rxn00192_c0), EC 2.3.1.1
   L-Glutamate + Acetyl-CoA -> H+ + CoA + N-Acetyl-L-glutamate  (cytosol)
   Genes: NC_011144_1_841663_842886
   KEGG R00259; MetaNetX MNXR95259

5. ATP:N-acetyl-L-glutamate 5-phosphotransferase (rxn01917_c0), EC 2.7.2.8
   ATP + N-Acetyl-L-glutamate <-> ADP + n-acetylglutamyl-phosphate  (cytosol)
   Genes: NC_011144_1_389732_388836
   KEGG R02649; MetaNetX MNXR95256

6. N-acetyl-L-glutamate-5-semialdehyde:NADP+ 5-oxidoreductase (phosphrylating) (rxn02465_c0), EC 1.2.1.38
   Phosphate + NADP + 2-Acetamido-5-oxopentanoate <-> H+ + NADPH + n-acetylglutamyl-phosphate  (cytosol)
   KEGG R03443; MetaNetX MNXR95530

Genes: NC_011144_1_841663_842886, NC_011144_1_3362538_3361387, NC_011144_1_389732_388836